One subsystem of filtered-Reactions.tbl (DriesClose/Validation-PaRMMoSaHN), a genome-scale metabolic model of an organism or community that the file does not name: 7 reactions and 3 genes.

1. L-Cysteine hydrogen-sulfide-lyase (deaminating; pyruvate-forming), EC 4.4.1.1, 4.2.1.15
   H2O + L-Cysteine => H+ + Pyruvate + NH3 + H2S  (cytosol)
   Genes: MAHDIM_00730 or MAHDIM_04655 or MAHDIM_11165

2. L-Cystine L-Cysteine-lyase (deaminating), EC 4.4.1.1, 4.2.1.15
   H2O + L-Cystine <=> Pyruvate + NH3 + Thiocysteine  (cytosol)
   Genes: MAHDIM_00730 or MAHDIM_04655 or MAHDIM_11165

3. Cystathionine L-homocysteine-lyase (deaminating), EC 4.4.1.13, 4.4.1.6, 4.4.1.8
   H2O + Cystathionine => Pyruvate + NH3 + Homocysteine  (cytosol)
   Genes: MAHDIM_00730 or MAHDIM_04655

4. Selenocystathionine L-homocysteine-lyase (deaminating), EC 4.4.1.13, 4.4.1.6, 4.4.1.8
   H2O + Selenocystathionine => Pyruvate + NH3 + Selenohomocysteine  (cytosol)
   Genes: MAHDIM_00730 or MAHDIM_04655

5. S-Alkyl-L-cysteine alkylthiol-lyase (deaminating), EC 4.4.1.13, 4.4.1.6, 4.4.1.8
   H2O + H+ + S-Alkyl-L-cysteine => Pyruvate + NH3 + Alkyl thiol  (cytosol)
   Genes: MAHDIM_00730 or MAHDIM_04655

6. RS-CH2-CH(NH3+)COO- thiol-lyase (deaminating), EC 4.4.1.13, 4.4.1.6, 4.4.1.8
   H2O + H+ + S-Aryl-L-cysteine => Pyruvate + NH3 + RSH  (cytosol)
   Genes: MAHDIM_00730 or MAHDIM_04655

7. L-cystathionine L-homocysteine-lyase (deaminating; pyruvate-forming), EC 4.4.1.13, 4.4.1.6, 4.4.1.8
   H2O + (2R)-2-azaniumyl-4-{[(2R)-2-azaniumyl-2-carboxylatoethyl]sulfanyl}butanoate => Pyruvate + NH3 + Homocysteine  (cytosol)
   Genes: MAHDIM_00730 or MAHDIM_04655

Subsystem: glutathione-mediated detoxification II